Pathway: Lysine biosynthesis - Escherichia coli UM146
KEGG pathway elu00300
Organism: Escherichia coli UM146 (Prokaryotes > Bacteria > Enterobacteria > Escherichia)
The steps and any description are KEGG's general ones. This genome's genes are matched to them by orthology.
Class: Metabolism > Amino acid metabolism

[Lysine biosynthesis, succinyl-DAP pathway, aspartate => lysine (module M00016, complete in this genome)]
1. L-Aspartate => 4-Phospho-L-aspartate. ATP + L-Aspartate <=> ADP + 4-Phospho-L-aspartate (R00480, EC 2.7.2.4). Catalysed by aspartate kinase: UM146_20235; bifunctional aspartokinase / homoserine dehydrogenase 1: thrA (UM146_22785); bifunctional aspartokinase / homoserine dehydrogenase 2: metL (UM146_19940).
2. 4-Phospho-L-aspartate => L-Aspartate 4-semialdehyde. L-Aspartate 4-semialdehyde + Orthophosphate + NADP+ <=> 4-Phospho-L-aspartate + NADPH + H+ (R02291, EC 1.2.1.11). Catalysed by aspartate-semialdehyde dehydrogenase: UM146_17270.
3. L-Aspartate 4-semialdehyde => (2S,4S)-4-Hydroxy-2,3,4,5-tetrahydrodipicolinate. L-Aspartate 4-semialdehyde + Pyruvate <=> (2S,4S)-4-Hydroxy-2,3,4,5-tetrahydrodipicolinate + H2O (R10147, EC 4.3.3.7). Catalysed by 4-hydroxy-tetrahydrodipicolinate synthase: UM146_14180, UM146_17425, UM146_04275.
4. (2S,4S)-4-Hydroxy-2,3,4,5-tetrahydrodipicolinate => 2,3,4,5-Tetrahydrodipicolinate. 2,3,4,5-Tetrahydrodipicolinate + NAD+ + H2O <=> (2S,4S)-4-Hydroxy-2,3,4,5-tetrahydrodipicolinate + NADH + H+ (R04198, EC 1.17.1.8). Catalysed by 4-hydroxy-tetrahydrodipicolinate reductase: UM146_22930. Alternatively: 2,3,4,5-Tetrahydrodipicolinate + NADP+ + H2O <=> (2S,4S)-4-Hydroxy-2,3,4,5-tetrahydrodipicolinate + NADPH + H+ (R04199, EC 1.17.1.8). Catalysed by 4-hydroxy-tetrahydrodipicolinate reductase: UM146_22930.
5. 2,3,4,5-Tetrahydrodipicolinate => N-Succinyl-2-L-amino-6-oxoheptanedioate. Succinyl-CoA + 2,3,4,5-Tetrahydrodipicolinate + H2O <=> CoA + N-Succinyl-2-L-amino-6-oxoheptanedioate (R04365, EC 2.3.1.117). Catalysed by 2,3,4,5-tetrahydropyridine-2,6-dicarboxylate N-succinyltransferase: dapD (UM146_23635).
6. N-Succinyl-2-L-amino-6-oxoheptanedioate <=> N-Succinyl-LL-2,6-diaminoheptanedioate. N-Succinyl-LL-2,6-diaminoheptanedioate + 2-Oxoglutarate <=> N-Succinyl-2-L-amino-6-oxoheptanedioate + L-Glutamate (R04475, EC 2.6.1.17). Catalysed by acetylornithine/N-succinyldiaminopimelate aminotransferase: argD (UM146_16875).
7. N-Succinyl-LL-2,6-diaminoheptanedioate => LL-2,6-Diaminoheptanedioate. N-Succinyl-LL-2,6-diaminoheptanedioate + H2O <=> Succinate + LL-2,6-Diaminoheptanedioate (R02734, EC 3.5.1.18). Catalysed by succinyl-diaminopimelate desuccinylase: UM146_04310.
8. LL-2,6-Diaminoheptanedioate <=> meso-2,6-Diaminoheptanedioate (R02735, EC 5.1.1.7). Catalysed by diaminopimelate epimerase: dapF (UM146_19180).
9. meso-2,6-Diaminoheptanedioate => L-Lysine. meso-2,6-Diaminoheptanedioate <=> L-Lysine + CO2 (R00451, EC 4.1.1.20). Catalysed by diaminopimelate decarboxylase: UM146_02235.

[Further reactions]
meso-2,6-Diaminoheptanedioate => UDP-N-acetylmuramoyl-L-alanyl-gamma-D-glutamyl-meso-2,6-diaminopimelate. ATP + UDP-N-acetylmuramoyl-L-alanyl-D-glutamate + meso-2,6-Diaminoheptanedioate <=> ADP + Orthophosphate + UDP-N-acetylmuramoyl-L-alanyl-gamma-D-glutamyl-meso-2,6-diaminopimelate (R02788, EC 6.3.2.13). Catalysed by UDP-N-acetylmuramoyl-L-alanyl-D-glutamate--2,6-diaminopimelate ligase: murE (UM146_23210).
UDP-N-acetylmuramoyl-L-alanyl-gamma-D-glutamyl-meso-2,6-diaminopimelate => UDP-N-acetylmuramoyl-L-alanyl-D-glutamyl-6-carboxy-L-lysyl-D-alanyl-D-alanine. ATP + UDP-N-acetylmuramoyl-L-alanyl-gamma-D-glutamyl-meso-2,6-diaminopimelate + D-Alanyl-D-alanine <=> ADP + Orthophosphate + UDP-N-acetylmuramoyl-L-alanyl-D-glutamyl-6-carboxy-L-lysyl-D-alanyl-D-alanine (R04617, EC 6.3.2.10). Catalysed by UDP-N-acetylmuramoyl-tripeptide--D-alanyl-D-alanine ligase: murF (UM146_23215).
L-Homoserine <=> L-Aspartate 4-semialdehyde. L-Homoserine + NAD+ <=> L-Aspartate 4-semialdehyde + NADH + H+ (R01773, EC 1.1.1.3). Catalysed by bifunctional aspartokinase / homoserine dehydrogenase 1: thrA; bifunctional aspartokinase / homoserine dehydrogenase 2: metL.
L-Homoserine <=> L-Aspartate 4-semialdehyde. L-Homoserine + NADP+ <=> L-Aspartate 4-semialdehyde + NADPH + H+ (R01775, EC 1.1.1.3). Catalysed by bifunctional aspartokinase / homoserine dehydrogenase 1: thrA; bifunctional aspartokinase / homoserine dehydrogenase 2: metL.

[Compounds on the reference map, across all species]
Acetyl-CoA; 2-Oxoglutarate; L-Lysine; L-Aspartate; L-Homoserine; 2-Oxoadipate; L-Aspartate 4-semialdehyde; N6-(L-1,3-Dicarboxypropyl)-L-lysine; LL-2,6-Diaminoheptanedioate; meso-2,6-Diaminoheptanedioate; L-2-Aminoadipate; (R)-2-Hydroxybutane-1,2,4-tricarboxylate; 4-Phospho-L-aspartate; L-2-Amino-6-oxoheptanedioate; 2,3,4,5-Tetrahydrodipicolinate; (Z)-But-1-ene-1,2,4-tricarboxylate; L-2-Aminoadipate 6-semialdehyde; N6-Acetyl-LL-2,6-diaminoheptanedioate; N-Succinyl-LL-2,6-diaminoheptanedioate; N-Succinyl-2-L-amino-6-oxoheptanedioate; UDP-N-acetylmuramoyl-L-alanyl-gamma-D-glutamyl-meso-2,6-diaminopimelate; UDP-N-acetylmuramoyl-L-alanyl-D-glutamyl-6-carboxy-L-lysyl-D-alanyl-D-alanine; alpha-Aminoadipoyl-S-acyl enzyme; N-Acetyl-L-2-amino-6-oxopimelate; L-2-Aminoadipate adenylate; Homoisocitrate; L-Pyrrolysine; LysW-gamma-L-alpha-aminoadipate; LysW-gamma-L-alpha-aminoadipyl 6-phosphate; LysW-gamma-L-alpha-aminoadipate 6-semialdehyde; LysW-gamma-L-lysine; (2S,4S)-4-Hydroxy-2,3,4,5-tetrahydrodipicolinate; (2R,3R)-3-Methylornithine; (2R,3R)-3-Methylornithinyl-N6-lysine; (2R,3R)-3-Methylglutamyl-5-semialdehyde-N6-lysine

[Modules complete in this genome]
Lysine biosynthesis, succinyl-DAP pathway, aspartate => lysine (M00016)

[Related pathways]
Glycolysis / Gluconeogenesis; Citrate cycle (TCA cycle); Alanine, aspartate and glutamate metabolism; Glycine, serine and threonine metabolism; Lysine degradation; Peptidoglycan biosynthesis; Pyruvate metabolism
